One subsystem of model_modified (SysBioChalmers/EnzymeConstrained_humanModels), a genome-scale metabolic model of Homo sapiens: 8 reactions and 9 genes.

- (13Z)-eicosenoyl-CoA + O2 -> H2O2 + trans,cis-2,13-eicosadienoyl-CoA in the peroxisome. HMR_3356 (EC 1.3.3.6), encoded by ACOX3 or ACOX1.
- H2O + trans,cis-2,13-eicosadienoyl-CoA -> 3(S)-hydroxy-13-cis-eicosenoyl-CoA in the peroxisome. HMR_3357 (EC 4.2.1.17), encoded by HADHA and EHHADH and ECI1 and ECI2.
- 3(S)-hydroxy-13-cis-eicosenoyl-CoA + NAD+ -> 3-oxo-13-cis-eicosenoyl-CoA + H+ + NADH in the peroxisome. HMR_3358 (EC 1.1.1.35, 1.1.1.211), encoded by ACAA1 and EHHADH and HSD17B4.
- 3-oxo-13-cis-eicosenoyl-CoA + CoA -> acetyl-CoA + cis-vaccenoyl-CoA in the peroxisome. HMR_3359 (EC 2.3.1.16), encoded by ACAA1 and MYO5B.
- cis-vaccenoyl-CoA + O2 -> H2O2 + trans,cis-octadeca-2,11-dienoyl-CoA in the peroxisome. HMR_3360 (EC 1.3.3.6), encoded by ACOX3 or ACOX1.
- H2O + trans,cis-octadeca-2,11-dienoyl-CoA -> (S)-3-hydroxy-11-cis-octadecenoyl-CoA in the peroxisome. HMR_3361 (EC 4.2.1.17), encoded by HADHA and EHHADH and ECI1 and ECI2.
- (S)-3-hydroxy-11-cis-octadecenoyl-CoA + NAD+ -> 3-oxo-11-cis-octadecenoyl-CoA + H+ + NADH in the peroxisome. HMR_3362 (EC 1.1.1.35, 1.1.1.211), encoded by ACAA1 and EHHADH and HSD17B4.
- 3-oxo-11-cis-octadecenoyl-CoA + CoA -> acetyl-CoA + palmitoleoyl-CoA in the peroxisome. HMR_3363 (EC 2.3.1.16), encoded by ACAA1 and MYO5B.

Genes: ACOX3, ACOX1, HADHA, EHHADH, ECI1, ECI2, ACAA1, HSD17B4, MYO5B

Subsystem: Beta oxidation of unsaturated fatty acids (n-7) (peroxisomal)